MegaModel for ASV00007 from 2 GCFs (ModelSEED/ProjectNotebooks): Histidine metabolism
Organism: an organism or community that the file does not name
11 reactions and 10 genes.
The model file names no subsystems; reactions are grouped by the subsystem or pathway that their identifiers have in BiGG, VMH, KEGG or MetaCyc, so a group may be only a fragment of its pathway.

1. histidinol-phosphatase (HISTP), EC 3.1.3.15
   L-Histidinol phosphate + Water => L-Histidinol + hydrogenphosphate  (cytosol)
   Genes: Akkermansia_muciniphila_YL44__.RAST.CDS.609
   MetaNetX MNXR2969

2. L-histidinol:NAD+ oxidoreductase (HISTDOX)
   L-Histidinol + Nicotinamide adenine dinucleotide <=> L-Histidinal + proton + Nicotinamide adenine dinucleotide - reduced  (cytosol)
   Genes: Akkermansia_muciniphila_YL44__.RAST.CDS.988
   MetaNetX MNXR58251

3. L-histidinal:NAD+ oxidoreductase (HISTLOX)
   Water + L-Histidinal + Nicotinamide adenine dinucleotide => 2 proton + L-histidine + Nicotinamide adenine dinucleotide - reduced  (cytosol)
   Genes: Akkermansia_muciniphila_YL44__.RAST.CDS.988
   MetaNetX MNXR59227

4. iad[c] amidohydrolase (INHINDH), EC 3.5.1.4
   Indole-3-acetamide + Water => indole-3-acetate + Ammonium  (cytosol)
   Genes: Akkermansia_muciniphila_YL44__.RAST.CDS.1472
   MetaNetX MNXR81679

5. Phosphoribosylpyrophosphate Synthetase (PRPPS), EC 2.7.6.1
   ATP + alpha-D-Ribose 5-phosphate <=> AMP + proton + 5-Phospho-alpha-D-ribose 1-diphosphate  (cytosol)
   Genes: Akkermansia_muciniphila_YL44__.RAST.CDS.659
   MetaNetX MNXR103215

6. ATP phosphoribosyltransferase (ATPPRT), EC 2.4.2.17
   ATP + 5-Phospho-alpha-D-ribose 1-diphosphate => 1-(5-Phosphoribosyl)-ATP + Diphosphate  (cytosol)
   Genes: Akkermansia_muciniphila_YL44__.RAST.CDS.251
   MetaNetX MNXR68424

7. phosphoribosyl-ATP pyrophosphatase (PRATPP), EC 3.6.1.31
   Water + 1-(5-Phosphoribosyl)-ATP => proton + Diphosphate + 1-(5-Phosphoribosyl)-AMP  (cytosol)
   Genes: unknown gene and Akkermansia_muciniphila_YL44__.RAST.CDS.2305
   MetaNetX MNXR4426

8. phosphoribosyl-AMP cyclohydrolase (PRAMPC), EC 3.5.4.19
   1-(5-Phosphoribosyl)-AMP + Water => 1-(5-Phosphoribosyl)-5-[(5-phosphoribosylamino)methylideneamino]imidazole-4-carboxamide  (cytosol)
   Genes: unknown gene and Akkermansia_muciniphila_YL44__.RAST.CDS.2305
   MetaNetX MNXR4424

9. 1-(5-phosphoribosyl)-5-[(5-phosphoribosylamino)methylideneamino)imidazole-4-carboxamide isomerase (PRMICI), EC 5.3.1.16
   1-(5-Phosphoribosyl)-5-[(5-phosphoribosylamino)methylideneamino]imidazole-4-carboxamide <=> 5-[(5-phospho-1-deoxyribulos-1-ylamino)methylideneamino]-1-(5-phosphoribosyl)imidazole-4-carboxamide  (cytosol)
   Genes: Akkermansia_muciniphila_YL44__.RAST.CDS.645
   MetaNetX MNXR4439

10. Imidazole-glycerol-3-phosphate synthase (IG3PS), EC 2.4.2.-
   5-[(5-phospho-1-deoxyribulos-1-ylamino)methylideneamino]-1-(5-phosphoribosyl)imidazole-4-carboxamide + L-glutamine => D-erythro-1-(Imidazol-4-yl)glycerol 3-phosphate + 5-Amino-1-(5-Phospho-D-ribosyl)imidazole-4-carboxamide + L-glutamate + proton  (cytosol)
   Genes: Akkermansia_muciniphila_YL44__.RAST.CDS.664 and Akkermansia_muciniphila_YL44__.RAST.CDS.2589
   MetaNetX MNXR31741

11. imidazoleglycerol-phosphate dehydratase (IGPDH), EC 4.2.1.19
   D-erythro-1-(Imidazol-4-yl)glycerol 3-phosphate => Water + 3-(Imidazol-4-yl)-2-oxopropyl phosphate  (cytosol)
   Genes: Akkermansia_muciniphila_YL44__.RAST.CDS.663
   MetaNetX MNXR3090